One subsystem of SRR9220536.asm1 (Gibbons-Lab/2021_microbiome_course_data), a genome-scale metabolic model of an organism or community that the file does not name: 13 reactions and 13 genes.
The model file names no subsystems; reactions are grouped by the subsystem or pathway that their identifiers have in BiGG, VMH, KEGG or MetaCyc, so a group may be only a fragment of its pathway.

1. 6PHBG_2
   Cellobiose 6 phosphate C12H21O14P + H2O -> D-Glucose 6-phosphate + D-Glucose + 2 H+  (cytosol)
   Genes: k141_137_284 or k141_65_123

2. Beta-fructofuranosidase
   H2O + Alpha,alpha'-Trehalose 6-phosphate <-> D-Fructose + D-Glucose 6-phosphate  (cytosol)
   Genes: k141_111_18

3. Maltose 6  phosphate glucosidase, EC 3.2.1.122
   H2O + Maltose 6'-phosphate <-> D-Glucose 6-phosphate + D-Glucose  (cytosol)
   Genes: k141_111_18 or k141_137_284

4. Beta-glucosidase, EC 3.2.1.21, 3.2.1.74
   Cellobiose + H2O <-> 2 D-Glucose  (cytosol)
   Genes: k141_137_84 or k141_70_66

5. Glycogen synthase  ADPGlc   4 units
   4 ADPglucose -> 4 ADP + Glycogen 4 units linear glucan + 4 H+  (cytosol)
   Genes: k141_52_122

6. 1 4 alpha glucan branching enzyme  glyg4n   bglyg4n
   Glycogen 4 units linear glucan -> Branching glycogen 4 units  (cytosol)
   Genes: k141_52_119

7. Glycogen phosphorylase  4 units
   Branching glycogen 4 units + 4 Phosphate -> 4 D-Glucose 1-phosphate  (cytosol)
   Genes: k141_52_123

8. Glycogen debranching enzyme  bglyg4n   glyg4n
   Branching glycogen 4 units -> Glycogen 4 units linear glucan  (cytosol)
   Genes: k141_52_120

9. Glycogen phosphorylase  4 units
   Glycogen 4 units linear glucan + 4 Phosphate -> 4 D-Glucose 1-phosphate  (cytosol)
   Genes: k141_52_123

10. Isoamylase
   Branching glycogen 4 units + H2O -> Maltotetraose  (cytosol)
   Genes: k141_52_120

11. Alpha glucosidase, EC 3.2.1.20
   H2O + Maltose -> 2 D-Glucose  (cytosol)
   Genes: k141_130_26 or k141_38_34

12. MNXR86162
   Maltose + Phosphate -> H2O + Maltose 6'-phosphate  (cytosol)
   Genes: k141_155_212

13. PGMT_2
   Beta D Glucose 1 phosphate -> D-Glucose 6-phosphate  (cytosol)
   Genes: k141_111_50

Subsystem: Starch and sucrose metabolism